Cardiolipin Biosynthesis CL(i-15:0/i-15:0/i-21:0/i-22:0) (PW453069)

Organism: Homo sapiens
Category: Metabolic

Description
Cardiolipin (CL) is an important component of the inner mitochondrial membrane where it constitutes about 20% of the total lipid composition. It is essential for the optimal function of numerous enzymes that are involved in mitochondrial energy metabolism (Wikipedia). Cardiolipin biosynthesis occurs mainly in the mitochondria, but there also exists an alternative synthesis route for CDP-diacylglycerol that takes place in the endoplasmic reticulum. This second route may supplement this pathway. All membrane-localized enzymes are coloured dark green in the image. First, dihydroxyacetone phosphate (or glycerone phosphate) from glycolysis is used by the cytosolic enzyme glycerol-3-phosphate dehydrogenase [NAD(+)] to synthesize sn-glycerol 3-phosphate. Second, the mitochondrial outer membrane enzyme glycerol-3-phosphate acyltransferase esterifies an acyl-group to the sn-1 position of sn-glycerol 3-phosphate to form 1-acyl-sn-glycerol 3-phosphate (lysophosphatidic acid or LPA). Third, the enzyme 1-acyl-sn-glycerol-3-phosphate acyltransferase converts LPA into phosphatidic acid (PA or 1,2-diacyl-sn-glycerol 3-phosphate) by esterifying an acyl-group to the sn-2 position of the glycerol backbone. PA is then transferred to the inner mitochondrial membrane to continue cardiolipin synthesis. Fourth, magnesium-dependent phosphatidate cytidylyltransferase catalyzes the conversion of PA into CDP-diacylglycerol. Fifth, CDP-diacylglycerol--glycerol-3-phosphate 3-phosphatidyltransferase synthesizes phosphatidylglycerophosphate (PGP). Sixth, phosphatidylglycerophosphatase and protein-tyrosine phosphatase dephosphorylates PGP to form phosphatidylglycerol (PG). Last, cardiolipin synthase catalyzes the synthesis of cardiolipin by transferring a phosphatidyl group from a second CDP-diacylglycerol to PG. It requires a divalent metal cation cofactor.

Proteins
Glycerol-3-phosphate dehydrogenase [NAD(+)], cytoplasmic (GPD1, P21695); 1-Acyl-sn-glycerol-3-phosphate acyltransferase epsilon (AGPAT5, Q9NUQ2); Phosphatidate cytidylyltransferase 2 (CDS2, O95674); CDP-diacylglycerol--glycerol-3-phosphate 3-phosphatidyltransferase, mitochondrial (PGS1, Q32NB8); Phosphatidylglycerophosphatase and protein-tyrosine phosphatase 1 (PTPMT1, Q8WUK0); Cardiolipin synthase (CRLS1, Q9UJA2); Glycerol-3-phosphate acyltransferase

Genes in the diagram
GPAM

Metabolites
CDP-DG(i-15:0/i-15:0); CDP-DG(i-21:0/i-22:0); Coenzyme A; Cytidine monophosphate; Cytidine triphosphate; Dihydroxyacetone phosphate; Glycerol 3-phosphate; Hydrogen Ion; Isopentadecanoyl-CoA; LysoPA(i-15:0/0:0); NAD; NADH; PA(i-15:0/i-15:0); PG(16:0/16:0); Phosphate; Pyrophosphate; Water

Reactions among these elements
1. Dihydroxyacetone phosphate + NADH => Glycerol 3-phosphate + NAD; catalyst: Glycerol-3-phosphate dehydrogenase [NAD(+)], cytoplasmic (GPD1)
2. Isopentadecanoyl-CoA + Glycerol 3-phosphate => Coenzyme A + LysoPA(i-15:0/0:0); catalyst: Glycerol-3-phosphate acyltransferase

References
PMID 16678169, PMID 21173190, PMID 22409430, PMID 16460752